Pathway: Cationic antimicrobial peptide (CAMP) resistance - Lactococcus lactis subsp. lactis CV56
KEGG pathway llt01503
Organism: Lactococcus lactis subsp. lactis CV56 (Prokaryotes > Bacteria > Bacilli > Lactococcus)
Projected from a reference pathway through KEGG orthologs, so not all of it need apply to this organism.
Class: Human Diseases > Drug resistance: antimicrobial

## Interactions and regulation (reference wiring, genes placed by orthology)
  dltD binds dltB.
  dltC binds D-Alanine.

## Genes
  htrA (CVCAS_2170): trypsin-like serine protease, DegP/HtrA family [K04771; EC 3.4.21.107]
  ppiA (CVCAS_0352): peptidyl-prolyl cis-trans isomerase A [K03767; EC 5.2.1.8]
  dltA (CVCAS_1227): D-alanine--poly-phosphoribitol-ligase subunit 1 [K03367; EC 6.1.1.13]
  dltB (CVCAS_1226): acyltransferase, MBOAT family [K03739]
  dltC (CVCAS_1225): D-alanine--poly-phosphoribitol-ligase subunit 2 [K14188; EC 6.1.1.13]
  dltD (CVCAS_1224): D-alanine transfer protein [K03740]
